One subsystem of bin5.mdl (vicru93/Community-scale-metabolic-modelling-in-AD), a genome-scale metabolic model of an organism or community that the file does not name: 3 reactions and 4 genes.
The model file names no subsystems; reactions are grouped by the subsystem or pathway that their identifiers have in BiGG, VMH, KEGG or MetaCyc, so a group may be only a fragment of its pathway.

1. acyl-[acyl-carrier-protein] synthetase  (n-C16:1), EC 6.2.1.20
   ATP + ACP + hexadecenoate -> PPi + AMP + 2 H+ + Hexadecenoyl-ACP  (cytosol)
   Genes: f_Oscillospiraceae_g_s_.CDS.168_mRNA and f_Oscillospiraceae_g_s_.CDS.427_mRNA and f_Oscillospiraceae_g_s_.CDS.168 and f_Oscillospiraceae_g_s_.CDS.427

2. laurate-[acyl-carrier-protein] ligase, EC 6.2.1.20
   ATP + ddca + ACP -> PPi + AMP + H+ + Dodecanoyl-ACP  (cytosol)
   Genes: f_Oscillospiraceae_g_s_.CDS.168_mRNA and f_Oscillospiraceae_g_s_.CDS.427_mRNA and f_Oscillospiraceae_g_s_.CDS.168 and f_Oscillospiraceae_g_s_.CDS.427

3. acyl-[acyl-carrier-protein] synthetase  (n-C14:1), EC 6.2.1.20
   ATP + ACP + tetradecenoate -> PPi + AMP + 2 H+ + Tetradecenoyl-ACP  (cytosol)
   Genes: f_Oscillospiraceae_g_s_.CDS.168_mRNA and f_Oscillospiraceae_g_s_.CDS.427_mRNA and f_Oscillospiraceae_g_s_.CDS.168 and f_Oscillospiraceae_g_s_.CDS.427

Genes: f_Oscillospiraceae_g_s_.CDS.168_mRNA, f_Oscillospiraceae_g_s_.CDS.427_mRNA, f_Oscillospiraceae_g_s_.CDS.168, f_Oscillospiraceae_g_s_.CDS.427

Subsystem: Cell Envelope Biosynthesis